One subsystem of AGORA2 Staphylococcus epidermidis NIHLM049, a genome-scale metabolic model of Staphylococcus epidermidis NIHLM049, version 2.01: 13 reactions and 16 genes.

1. ATP:2-deoxy-5-hydroxymethylcytidine-5-diphosphate phosphotransferase
   2-Deoxy-5-hydroxymethylcytidine-5-diphosphate + ATP ⇌ 2-Deoxy-5-hydroxymethylcytidine-5-triphosphate + ADP  (cytosol)
   Genes: WP_002497644.1

2. dCTP aminohydrolase (dUMP-forming)
   dCTP + 2 H2O → dUMP + Ammonium + Diphosphate  (cytosol)
   Genes: HMPREF9987_RS04300 or cdd

3. Deoxycytidine Deaminase, EC 3.5.4.5
   Deoxycytidine + H2O + H+ → Deoxyuridine + Ammonium  (cytosol)
   Genes: (cdd or HMPREF9987_RS04300) or HMPREF9987_RS06630

4. Dihydropyrimidinase (5, 6-Dihydrouracil), EC 3.5.2.2
   5,6-dihydrouracil + H2O → N-carbamoyl-beta-alaninate + H+  (cytosol)
   Genes: HMPREF9987_RS01920 or HMPREF9987_RS10495

5. DUTP Diphosphatase, EC 3.6.1.-, 3.6.1.23, 3.6.1.9
   dUTP + H2O → dUMP + H+ + Diphosphate  (cytosol)
   Genes: HMPREF9987_RS06905 or (HMPREF9987_RS08325 or EQW00_RS10365)

6. 5, 6-Dihydrouracil:NAD+ Oxidoreductase, EC 1.3.1.1
   5,6-dihydrouracil + NAD+ → H+ + NADH + uracil  (cytosol)
   Genes: EQW00_RS07430 or HMPREF9987_RS05260

7. Pyrimidine-Nucleoside Phosphorylase (Uracil), EC 2.4.2.2, 2.4.2.3
   phosphate + Uridine ⇌ alpha-D-Ribose 1-phosphate + uracil  (cytosol)
   Genes: HMPREF9987_RS09835 or WP_002487880.1

8. pyrimidine nucleoside phosphorylase cytosine, EC 2.4.2.2
   cytosine + alpha-D-Ribose 1-phosphate ⇌ Cytidine + phosphate  (cytosol)
   Genes: HMPREF9987_RS09835 or WP_002487880.1

9. Cytidine Deaminase, EC 3.5.4.5
   Cytidine + H2O + H+ → Ammonium + Uridine  (cytosol)
   Genes: (HMPREF9987_RS04300 or cdd) or HMPREF9987_RS06630

10. 5, 6-Dihydrothymine:NAD+ Oxidoreductase, EC 1.3.1.1
   H+ + NADH + Thymine → 5,6-dihydrothymine + NAD+  (cytosol)
   Genes: EQW00_RS07430 or HMPREF9987_RS05260

11. Dihydropyrimidinase (Dihydrothymine), EC 3.5.2.2
   5,6-dihydrothymine + H2O → 3-Ureidoisobutyrate + H+  (cytosol)
   Genes: HMPREF9987_RS01920 or HMPREF9987_RS10495

12. ATP:Deoxycitidine 5-Phosphotransferase, EC 2.7.1.74
   ATP + Deoxycytidine → ADP + dCMP + H+  (cytosol)
   Genes: WP_002438709.1

13. dCMP deaminase irreversible
   dCMP + H2O + H+ → dUMP + Ammonium  (cytosol)
   Genes: HMPREF9987_RS04200 or EQW00_RS06305

Genes: WP_002497644.1, HMPREF9987_RS04300, cdd, HMPREF9987_RS06630, HMPREF9987_RS04200, EQW00_RS06305, HMPREF9987_RS01920, HMPREF9987_RS10495, HMPREF9987_RS06905, HMPREF9987_RS08325, EQW00_RS10365, HMPREF9987_RS09835, WP_002487880.1, EQW00_RS07430, HMPREF9987_RS05260, WP_002438709.1

Subsystem: Pyrimidine catabolism